Riboflavin, FMN and FAD metabolism in Rubrobacter xylanophilus DSM 9941
Subsystem of Rubrobacter_xylanophilus_DSM_9941_SEED_model (yw595/SEED), a genome-scale metabolic model of Rubrobacter xylanophilus DSM 9941. It holds 7 reactions and 8 genes.

1. GTP 7,8-8,9-dihydrolase (pyrophosphate-forming), EC 3.5.4.25
   3 H2O + GTP → PPi + Formate + H+ + 2,5-Diamino-6-(5'-phosphoribosylamino)-4-pyrimidineone  (cytosol)
   Genes: (peg.1254) or (peg.353)

2. 3,4-Dihydroxy-2-butanone 4-phosphate synthase, EC 4.1.99.12
   D-Ribulose5-phosphate → Formate + H+ + 3-4-dihydroxy-2-butanone4-phosphate  (cytosol)
   Genes: (peg.1254) or (peg.353)

3. 6,7-Dimethyl-8-(1-D-ribityl)lumazine:6,7-dimethyl-8-(1-D-ribityl), EC 2.5.1.78
   4--1-D-Ribitylamino-5-aminouracil + 3-4-dihydroxy-2-butanone4-phosphate ⇌ 2 H2O + Phosphate + H+ + 6-7-Dimethyl-8--1-D-ribityllumazine  (cytosol)
   Genes: peg.1255

4. 6,7-Dimethyl-8-(1-D-ribityl)lumazine:6,7-dimethyl-8-(1-D-ribityl), EC 2.5.1.9
   2 6-7-Dimethyl-8--1-D-ribityllumazine → Riboflavin + 4--1-D-Ribitylamino-5-aminouracil  (cytosol)
   Genes: peg.1253

5. ATP:riboflavin 5'-phosphotransferase, EC 2.7.1.26
   ATP + Riboflavin ⇌ ADP + FMN  (cytosol)
   Genes: peg.1302

6. ATP:FMN adenylyltransferase, EC 2.7.7.2
   ATP + FMN → PPi + FAD  (cytosol)
   Genes: peg.1302

7. 5-amino-6-(5-phosphoribitylamino)uracil:NADP+ 1'-oxidoreductase, EC 1.1.1.193
   NADP + 5-Amino-6--5-phosphoribitylaminouracil ⇌ NADPH + H+ + 5-Amino-6--5-phosphoribosylaminouracil  (cytosol)
   Genes: (peg.1252) or (peg.1316) or (peg.2245)